Exchange and demand reactions in Escherichia coli str. K-12 substr. MG1655
Subsystem of ecoli567_splt_prpd (antoniofranky/COCOA.jl), a genome-scale metabolic model of Escherichia coli str. K-12 substr. MG1655. It holds 15 reactions.

Boundary reactions, extracellular space, leaves the system: 2-Oxoglutarate; L-Glutamate; Acetate; D-Lactate; Ethanol; Succinate; Acetaldehyde; Formate.
Boundary reactions, extracellular space, both ways: Phosphate; CO2; D-Glucose; H+; H2O; Ammonium; O2.